iRC1080 (opencobra/m_model_collection): Fatty Acid Metabolism
Organism: an organism or community that the file does not name
19 reactions and 17 genes.
The model file names no subsystems; reactions are grouped by the subsystem or pathway that their identifiers have in BiGG, VMH, KEGG or MetaCyc, so a group may be only a fragment of its pathway.

1. linoleoyl-CoA hydrolase (18:2(9Z,12Z)), EC 3.1.2, 3.1.2.2
   H2O + linoleic coenzyme A → H+ + linoleic acid (all cis C18:2) n-6 + CoA  (cytosol)
   Genes: CRv4_Au5.s1.g1713.t1

2. long-chain-fatty-acid-[acyl-carrier-protein] ligase (18:1(9Z))
   acyl carrier protein + octadecenoate (18:1(9Z)) + ATP → H+ + Diphosphate + AMP + cis-octadec-9-enoyl-[acyl-carrier protein] ((9Z)-n-C18:1)  (chloroplast)
   Genes: CRv4_Au5.s13.g4608.t1 and CRv4_Au5.s6.g13391.t1

3. butanoyl-CoA:acetyl-CoA C-butanoyltransferase, EC 2.3.1.16, 2.3.1.9
   CoA + 3-Oxohexanoyl-CoA ⇌ Acetyl-CoA + Butanoyl-CoA  (glyoxysome)
   Genes: CRv4_Au5.s17.g7516.t1 or CRv4_Au5.s2.g9723.t1

4. Hexanoyl-CoA:acetyl-CoA C-acyltransferase, EC 2.3.1.9
   CoA + 3-Oxooctanoyl-CoA ⇌ Acetyl-CoA + Hexanoyl-CoA (n-C6:0CoA)  (glyoxysome)
   Genes: CRv4_Au5.s17.g7516.t1

5. Hexanoyl-CoA:(acceptor) 2,3-oxidoreductase, EC 1.3.99.3
   Hexanoyl-CoA (n-C6:0CoA) + FAD → trans-Hex-2-enoyl-CoA + FADH2  (glyoxysome)
   Genes: CRv4_Au5.s12.g3635.t1 or CRv4_Au5.s16.g6799.t1 or CRv4_Au5.s16.g6833.t1 or CRv4_Au5.s16.g6953.t1 or CRv4_Au5.s17.g7462.t1 or CRv4_Au5.s6.g13324.t1

6. Butanoyl-CoA:oxygen 2-oxidoreductase, EC 1.3.3.6, 1.3.8.1, 1.3.8.7
   Butanoyl-CoA + FAD → Crotonoyl-CoA + FADH2  (glyoxysome)
   Genes: CRv4_Au5.s12.g3635.t1 or CRv4_Au5.s16.g6799.t1 or CRv4_Au5.s16.g6833.t1 or CRv4_Au5.s16.g6953.t1 or CRv4_Au5.s17.g7462.t1 or CRv4_Au5.s6.g13324.t1

7. Decanoyl-CoA:(acceptor) 2,3-oxidoreductase, EC 1.3.99.3
   Decanoyl-CoA (n-C10:0CoA) + FAD → trans-Dec-2-enoyl-CoA + FADH2  (glyoxysome)
   Genes: CRv4_Au5.s12.g3635.t1 or CRv4_Au5.s16.g6799.t1 or CRv4_Au5.s16.g6833.t1 or CRv4_Au5.s16.g6953.t1 or CRv4_Au5.s17.g7462.t1

8. Lauroyl-CoA:(acceptor) 2,3-oxidoreductase, EC 1.3.3.6, 1.3.8.7, 1.3.8.8
   Dodecanoyl-CoA (n-C12:0CoA) + FAD → trans-Dodec-2-enoyl-CoA + FADH2  (glyoxysome)
   Genes: CRv4_Au5.s12.g3635.t1 or CRv4_Au5.s16.g6799.t1 or CRv4_Au5.s16.g6833.t1 or CRv4_Au5.s16.g6953.t1 or CRv4_Au5.s17.g7462.t1

9. Tetradecanoyl-CoA:(acceptor) 2,3-oxidoreductase, EC 1.3.3.6, 1.3.8.7, 1.3.8.8
   Tetradecanoyl-CoA (n-C14:0CoA) + FAD → trans-Tetradec-2-enoyl-CoA + FADH2  (glyoxysome)
   Genes: CRv4_Au5.s12.g3635.t1 or CRv4_Au5.s16.g6799.t1 or CRv4_Au5.s16.g6833.t1 or CRv4_Au5.s16.g6953.t1 or CRv4_Au5.s17.g7462.t1

10. Palmitoyl-CoA:oxygen 2-oxidoreductase, EC 1.3.3.6, 1.3.8.7, 1.3.8.8
   Palmitoyl-CoA (n-C16:0CoA) + FAD → trans-Hexadec-2-enoyl-CoA + FADH2  (glyoxysome)
   Genes: CRv4_Au5.s12.g3635.t1 or CRv4_Au5.s16.g6799.t1 or CRv4_Au5.s16.g6833.t1 or CRv4_Au5.s16.g6953.t1 or CRv4_Au5.s17.g7462.t1

11. Octanoyl-CoA:oxygen 2-oxidoreductase, EC 1.3.3.6, 1.3.8.7, 1.3.8.8
   Octanoyl-CoA (n-C8:0CoA) + FAD → trans-Oct-2-enoyl-CoA + FADH2  (glyoxysome)
   Genes: CRv4_Au5.s12.g3635.t1 or CRv4_Au5.s16.g6799.t1 or CRv4_Au5.s16.g6833.t1 or CRv4_Au5.s16.g6953.t1 or CRv4_Au5.s17.g7462.t1

12. Coniferonic acid:CoA ligase (AMP-forming)
   coniferonic acid (18:4(5Z,9Z,12Z,15Z)) + ATP + CoA → Diphosphate + coniferonyl-coa + H+ + AMP  (cytosol)
   Genes: CRv4_Au5.s12.g3222.t1 or CRv4_Au5.s13.g4399.t1 or CRv4_Au5.s3.g10787.t1

13. Pinolenic acid:CoA ligase (AMP-forming)
   pinolenic acid (18:3(5Z,9Z,12Z)) + ATP + CoA → Diphosphate + pinolenyl-coa + AMP  (cytosol)
   Genes: CRv4_Au5.s12.g3222.t1 or CRv4_Au5.s13.g4399.t1 or CRv4_Au5.s3.g10787.t1

14. cytochrome P-450 reductase, chloroplast, EC 1.6.2.4
   H+ + NADPH + Oxidized flavoprotein (cytochrome P-450) ⇌ Reduced flavoprotein (cytochrome P-450) + NADP+  (chloroplast)
   Genes: CRv4_Au5.s1.g1752.t1

15. fatty acid omega-hydroxylase (12:0)
   O2 + Reduced flavoprotein (cytochrome P-450) + Dodecanoate (n-C12:0) → omega hydroxy dodecanoate (n-C12:0) + H2O + Oxidized flavoprotein (cytochrome P-450)  (chloroplast)
   Genes: CRv4_Au5.s3.g10234.t1 and CRv4_Au5.s3.g11329.t1

16. fatty acid omega-hydroxylase (14:0)
   tetradecanoate (n-C14:0) + O2 + Reduced flavoprotein (cytochrome P-450) → H2O + omega hydroxy tetradecanoate (n-C14:0) + Oxidized flavoprotein (cytochrome P-450)  (chloroplast)
   Genes: CRv4_Au5.s3.g10234.t1 and CRv4_Au5.s3.g11329.t1

17. fatty acid omega-hydroxylase (16:0)
   O2 + Hexadecanoate (n-C16:0) + Reduced flavoprotein (cytochrome P-450) → H2O + omega hydroxy hexadecanoate (n-C16:0) + Oxidized flavoprotein (cytochrome P-450)  (chloroplast)
   Genes: CRv4_Au5.s3.g10234.t1 and CRv4_Au5.s3.g11329.t1

18. fatty acid omega-hydroxylase (18:1(9Z))
   O2 + Reduced flavoprotein (cytochrome P-450) + octadecenoate (18:1(9Z)) → H2O + Oxidized flavoprotein (cytochrome P-450) + omega hydroxy octadecenoate (18:1(9Z))  (chloroplast)
   Genes: CRv4_Au5.s3.g10234.t1 and CRv4_Au5.s3.g11329.t1

19. fatty acid omega-hydroxylase (18:2(9Z,12Z))
   linoleic acid (all cis C18:2) n-6 + O2 + Reduced flavoprotein (cytochrome P-450) → H2O + Oxidized flavoprotein (cytochrome P-450) + omega hydroxy linoleate (18:2(9Z,12Z))  (chloroplast)
   Genes: CRv4_Au5.s3.g10234.t1 and CRv4_Au5.s3.g11329.t1

Genes: CRv4_Au5.s1.g1713.t1, CRv4_Au5.s13.g4608.t1, CRv4_Au5.s6.g13391.t1, CRv4_Au5.s17.g7516.t1, CRv4_Au5.s2.g9723.t1, CRv4_Au5.s12.g3635.t1, CRv4_Au5.s16.g6799.t1, CRv4_Au5.s16.g6833.t1, CRv4_Au5.s16.g6953.t1, CRv4_Au5.s17.g7462.t1, CRv4_Au5.s6.g13324.t1, CRv4_Au5.s12.g3222.t1, CRv4_Au5.s13.g4399.t1, CRv4_Au5.s3.g10787.t1, CRv4_Au5.s1.g1752.t1, CRv4_Au5.s3.g10234.t1, CRv4_Au5.s3.g11329.t1